EMBL GEMs Wolbachia endosymbiont of Onchocerca ochengi wOo: Pentose and glucuronate interconversions
Organism: Wolbachia endosymbiont of Onchocerca ochengi wOo
3 reactions.
The model file names no subsystems; reactions are grouped by the subsystem or pathway that their identifiers have in BiGG, VMH, KEGG or MetaCyc, so a group may be only a fragment of its pathway.

- H+ [extracellular space] + Ribitol [extracellular space] → H+ [cytosol] + Ribitol [cytosol]. Ribitol transport in via proton symporter, no gene assigned.
- NAD+ + Ribitol ⇌ H+ + NADH + D-Ribulose in the cytosol. Ribitol dehydrogenase (EC 1.1.1.56), no gene assigned.
- ATP + D-Ribulose → ADP + H+ + D-Ribulose 5-phosphate in the cytosol. RBK Dr (EC 2.7.1.16, 2.7.1.47), no gene assigned.